De Novo Triacylglycerol Biosynthesis TG(a-25:0/i-24:0/10:0) (SMP0039577, PW040481)

Organism: Homo sapiens
Category: Metabolic

Reactions and transport
1. NADH + Dihydroxyacetone phosphate + Hydrogen Ion => NAD + Glycerol 3-phosphate; enzyme: Glycerol-3-phosphate dehydrogenase [NAD(+)], cytoplasmic (GPD1)
2. Anteisopentacosanoyl-CoA + Glycerol 3-phosphate => Coenzyme A + LPA(a-25:0/0:0); enzyme: Glycerol-3-phosphate acyltransferase 1, mitochondrial (GPAM)
3. Isotetracosanoyl-CoA + LPA(a-25:0/0:0) => Coenzyme A + PA(a-25:0/i-24:0); enzyme: 1-acyl-sn-glycerol-3-phosphate acyltransferase alpha (AGPAT1)
4. Water + PA(a-25:0/i-24:0) => DG(a-25:0/i-24:0/0:0) + Phosphate; enzyme: Phosphatidate phosphatase LPIN1 (LPIN1)
5. DG(a-25:0/i-24:0/0:0) + Decanoyl-CoA => Coenzyme A + TG(a-25:0/i-24:0/10:0); enzyme: Diacylglycerol O-acyltransferase 1 (DGAT1)

Linked pathways
Glycolysis via Dihydroxyacetone phosphate

Proteins
Glycerol-3-phosphate acyltransferase 1, mitochondrial (GPAM, Q9HCL2); Glycerol-3-phosphate dehydrogenase [NAD(+)], cytoplasmic (GPD1, P21695); 1-acyl-sn-glycerol-3-phosphate acyltransferase alpha (AGPAT1, Q99943); Diacylglycerol O-acyltransferase 1 (DGAT1, O75907); Phosphatidate phosphatase LPIN1 (LPIN1, Q14693)

Metabolites
Anteisopentacosanoyl-CoA; Coenzyme A; DG(a-25:0/i-24:0/0:0); Decanoyl-CoA; Dihydroxyacetone phosphate; Glycerol 3-phosphate; Hydrogen Ion; Isotetracosanoyl-CoA; LPA(a-25:0/0:0); NAD; NADH; PA(a-25:0/i-24:0); Phosphate; TG(a-25:0/i-24:0/10:0); Water

Summary
A triglyceride (TG, triacylglycerol, TAG, or triacylglyceride) is an ester derived from glycerol and three fatty acids. Triglycerides are the main constituents of body fat in humans and other animals, as well as vegetable fat. They are also present in the blood to enable the bidirectional transference of adipose fat and blood glucose from the liver, and are a major component of human skin oils. (Wikipedia) De novo biosynthesis of triglycerides is also known as the phosphatidic acid pathway, and it is mainly associated with the liver and adipose tissue. All membrane-localized enzymes are coloured dark green in the image. First, dihydroxyacetone phosphate (or glycerone phosphate) from glycolysis is used by the cytosolic enzyme glycerol-3-phosphate dehydrogenase [NAD(+)] to synthesize sn-glycerol 3-phosphate. Second, the mitochondrial outer membrane enzyme glycerol-3-phosphate acyltransferase esterifies an acyl-group to the sn-1 position of sn-glycerol 3-phosphate to form 1-acyl-sn-glycerol 3-phosphate (lysophosphatidic acid or LPA). The next three steps are localized to the endoplasmic reticulum membrane. The enzyme 1-acyl-sn-glycerol-3-phosphate acyltransferase converts LPA into phosphatidic acid (1,2-diacyl-sn-glycerol 3-phosphate) by esterifying an acyl-group to the sn-2 position of the glycerol backbone. Next, magnesium-dependent phosphatidate phosphatase catalyzes the conversion of phosphatidic acid into diacylglycerol. Last, the enzyme diacylglycerol O-acyltransferase synthesizes triacylglycerol from diacylglycerol and a fatty acyl-CoA.

References
PMID 18238778, PMID 21873652, PMID 16214399, PMID 8944226, PMID 24549054, PMID 7772607, PMID 14702039, PMID 17974005